xanthine and xanthosine salvage in an organism or community that the file does not name
Subsystem of Scybalousia_sp900543675_corn_gapFilled_adapted (ParkinsonLab/Chicken_microbiome), a genome-scale metabolic model of an organism or community that the file does not name. It holds 11 reactions and 1 gene.
The model file names no subsystems; reactions are grouped by the subsystem or pathway that their identifiers have in BiGG, VMH, KEGG or MetaCyc, so a group may be only a fragment of its pathway.

1. Adenosine:phosphate alpha-D-ribosyltransferase, EC 2.4.2.1
   Phosphate + Adenosine <-> Ribose 1-phosphate + Adenine  (cytosol)
   Genes: k141_189_1738_2427
   KEGG R01561; MetaNetX MNXR103343

2. Deoxyadenosine:orthophosphate ribosyltransferase, EC 2.4.2.1
   Phosphate + Deoxyadenosine <-> Adenine + deoxyribose-1-phosphate  (cytosol)
   Genes: k141_189_1738_2427
   KEGG R02557; MetaNetX MNXR103344

3. Deoxyguanosine:orthophosphate ribosyltransferase, EC 2.4.2.1
   Phosphate + Deoxyguanosine <-> Guanine + deoxyribose-1-phosphate  (cytosol)
   Genes: k141_189_1738_2427
   KEGG R01969; MetaNetX MNXR103346

4. guanosine:phosphate alpha-D-ribosyltransferase, EC 2.4.2.1
   Phosphate + Guanosine <-> Ribose 1-phosphate + Guanine  (cytosol)
   Genes: k141_189_1738_2427
   KEGG R02147; MetaNetX MNXR103345

5. inosine:phosphate alpha-D-ribosyltransferase, EC 2.4.2.1
   Phosphate + Inosine <-> Ribose 1-phosphate + HYXN  (cytosol)
   Genes: k141_189_1738_2427
   KEGG R01863; MetaNetX MNXR103347

6. Deoxyinosine:orthophosphate ribosyltransferase, EC 2.4.2.1
   Phosphate + Deoxyinosine <-> HYXN + deoxyribose-1-phosphate  (cytosol)
   Genes: k141_189_1738_2427
   KEGG R02748; MetaNetX MNXR103348

7. deoxyuridine:orthophosphate 2-deoxy-D-ribosyltransferase, EC 2.4.2.1
   Phosphate + Deoxyuridine <-> Uracil + deoxyribose-1-phosphate  (cytosol)
   Genes: k141_189_1738_2427
   KEGG R02484; MetaNetX MNXR97818

8. purine-nucleoside:phosphate ribosyltransferase, EC 2.4.2.1
   Phosphate + Nebularine <-> Ribose 1-phosphate + Purine  (cytosol)
   Genes: k141_189_1738_2427
   KEGG R08368; MetaNetX MNXR103350

9. N-Ribosylnicotinamide:orthophosphate ribosyltransferase, EC 2.4.2.1
   Phosphate + N-Ribosylnicotinamide -> H+ + Ribose 1-phosphate + Nicotinamide  (cytosol)
   Genes: k141_189_1738_2427
   KEGG R02294; MetaNetX MNXR103048

10. Nicotinate D-ribonucleoside:orthophosphate ribosyltransferase, EC 2.4.2.1
   Phosphate + Nicotinate D-ribonucleoside -> H+ + Ribose 1-phosphate + Niacin  (cytosol)
   Genes: k141_189_1738_2427
   KEGG R02295; MetaNetX MNXR102011

11. Xanthosine:orthophosphate ribosyltransferase, EC 2.4.2.1
   Phosphate + Xanthosine -> Ribose 1-phosphate + XAN  (cytosol)
   Genes: k141_189_1738_2427
   KEGG R02297; MetaNetX MNXR103349